One subsystem of 102618.7 (emmamglass/PATHGENN), a genome-scale metabolic model of Helicobacter pylori NCTC 11637 = CCUG 17874 = ATCC 43504 = JCM 12093: 6 reactions and 13 genes.
The model file names no subsystems; reactions are grouped by the subsystem or pathway that their identifiers have in BiGG, VMH, KEGG or MetaCyc, so a group may be only a fragment of its pathway.
Gene identifiers with a prefix, such as hpj:jhp_1035, appear to be sequence matches in KEGG and can belong to other species.

1. 2-oxobutanoate:ferredoxin 2-oxidoreductase (CoA-propanoylating), EC 1.2.7.1, 1.2.7.2
   2-Oxobutyrate + CoA + 2 Oxidizedferredoxin <-> Propionyl-CoA + CO2 + H+ + 2 Reducedferredoxin  (cytosol)
   Genes: hpj:jhp_1035 or hpy:HP1111 or hpy:HP1109 or hpyj:HPOKI898_05845

2. PTAALT-RXN, EC 2.3.1.-, 2.3.1.222, 2.3.1.8
   Phosphate + Propionyl-CoA <-> Propionyl phosphate + CoA  (cytosol)
   Genes: hpp:HPP12_0903 or hpn:HPIN_04600 or hpl:HPB8_647

3. ATP:propanoate phosphotransferase, EC 2.7.2.1, 2.7.2.15
   Propionate + ATP <-> ADP + Propionyl phosphate  (cytosol)
   Genes: hpy:HP0903m or hpyo:HPOK113_0910 or heo:C694_04640

4. Propionyladenylate:Coa Propionyltransferase, EC 6.2.1.1, 6.2.1.17
   CoA + Propionyladenylate <-> AMP + H+ + Propionyl-CoA  (cytosol)
   Genes: lok:Loa_02491 or hpp:HPP12_0399

5. 2-Methylisocitrate Dehydratase, EC 4.2.1.99
   cis-2-Methylaconitate + H2O <-> Methylisocitrate  (cytosol)
   Genes: hpy:HP0779

6. ATP:propanoate adenyltransferase, EC 6.2.1.1, 6.2.1.17
   ATP + Propionate -> Propionyladenylate + PPi  (cytosol)
   Genes: lok:Loa_02491 or hpp:HPP12_0399

Subsystem: Propanoate metabolism